Ubiquinone and other terpenoid-quinone biosynthesis in Methanospirillum hungatei JF-1 (strain ATCC 27890 / DSM 864 / NBRC 100397 / JF-1)
Subsystem of Path2Models BMID000000140674, a genome-scale metabolic model of Methanospirillum hungatei JF-1 (strain ATCC 27890 / DSM 864 / NBRC 100397 / JF-1). It holds 5 reactions and 7 genes.
The model assigns no subsystems; reactions are grouped by the KEGG pathway of their KEGG reaction, so a group may be only a fragment of its pathway. Arrows are two-way because the pipeline did not curate directions.

1. 4-hydroxy-3-polyprenylbenzoate carboxy-lyase, EC 4.1.1.-
   H(+) + 4-Hydroxy-3-polyprenylbenzoate <=> CO(2) + 2-Polyprenylphenol  (intracellular)
   Genes: MHUN_RS12705 [Mhun_2439]

2. 3-octaprenyl-4-hydroxybenzoate carboxy-lyase, EC 4.1.1.-
   H(+) + 4-hydroxy-3-octaprenylbenzoate <=> CO(2) + 2-octaprenylphenol  (intracellular)
   Genes: MHUN_RS12705 [Mhun_2439] or MetaCyc_GH0L_2472_MONOMER

3. L-tyrosine:2-oxoglutarate aminotransferase, EC 2.6.1.1, 2.6.1.5, 2.6.1.57, 2.6.1.9
   2-oxoglutarate + L-tyrosine zwitterion <=> 3-(4-hydroxyphenyl)pyruvate + L-glutamate  (intracellular)
   Genes: MHUN_RS04760 [Mhun_0911] or MHUN_RS12905 [Mhun_2478] or hisC [Mhun_2525] or MetaCyc_GH0L_2551_MONOMER

4. Polyisopentenylpyrolinate:4-hydroxybenzoate nonaprenyltransferase, EC 2.5.1.-, 2.5.1.39
   H(+) + diphosphate(3-) + 4-Hydroxy-3-polyprenylbenzoate <=> 4-hydroxybenzoate + all-trans-Polyprenyl diphosphate  (intracellular)
   Genes: MHUN_RS03280 [Mhun_0625]

5. all-trans-octaprenyl-diphosphate:4-hydroxybenzoate 3-octaprenyltransferase, EC 2.5.1.-, 2.5.1.39
   4-hydroxybenzoate + all-trans-Octaprenyl diphosphate <=> diphosphate(3-) + 4-hydroxy-3-octaprenylbenzoate  (intracellular)
   Genes: MHUN_RS03280 [Mhun_0625]

Genes: MHUN_RS12705, MetaCyc_GH0L_2472_MONOMER, MHUN_RS03280, MHUN_RS04760, MHUN_RS12905, hisC, MetaCyc_GH0L_2551_MONOMER